AGORA2 Salmonella enterica subsp enterica serovar Newport str CVM N1543: Terpenoid backbone biosynthesis
Organism: Salmonella enterica subsp enterica serovar Newport str CVM N1543
19 reactions and 18 genes.

1. 1-deoxy-D-xylulose 5-phosphate synthase (DXPS), EC 4.1.3.37
   Glyceraldehyde 3-phosphate + H+ + Pyruvate → CO2 + 1-deoxy-D-xylulose 5-phosphate  (cytosol)
   Genes: 858307.3.1999.peg

2. 1-deoxy-D-xylulose reductoisomerase, reversible (DXPRIr), EC 1.1.1.267
   1-deoxy-D-xylulose 5-phosphate + H+ + NADPH ⇌ 2-C-methyl-D-erythritol 4-phosphate + NADP+  (cytosol)
   Genes: SEEN543_RS14360 or WP_000811903.1

3. 2-C-methyl-D-erythritol 4-phosphate cytidylyltransferase (MEPCT), EC 2.7.7.60
   2-C-methyl-D-erythritol 4-phosphate + CTP + H+ → 4-(cytidine 5-diphospho)-2-C-methyl-D-erythritol + Diphosphate  (cytosol)
   Genes: WP_000741641.1 or SEEN543_RS09880

4. 4-(cytidine 5-diphospho)-2-C-methyl-D-erythritol kinase (CDPMEK), EC 2.7.1.148
   4-(cytidine 5-diphospho)-2-C-methyl-D-erythritol + ATP → 2-phospho-4-(cytidine 5-diphospho)-2-C-methyl-D-erythritol + ADP + H+  (cytosol)
   Genes: SEEN543_RS22785

5. 2-C-methyl-D-erythritol 2,4-cyclodiphosphate synthase (MECDPS), EC 4.6.1.12
   2-phospho-4-(cytidine 5-diphospho)-2-C-methyl-D-erythritol → 2-C-methyl-D-erythritol 2,4-cyclodiphosphate + CMP  (cytosol)
   Genes: SEEN543_RS09885 or WP_001219244.1

6. 2C-methyl-D-erythritol 2,4 cyclodiphosphate dehydratase (MECDPDH2), EC 1.17.7.1
   2-C-methyl-D-erythritol 2,4-cyclodiphosphate + NADH → 1-hydroxy-2-methyl-2-(E)-butenyl 4-diphosphate + H2O + NAD+  (cytosol)
   Genes: SEEN543_RS02175

7. 1-hydroxy-2-methyl-2-(E)-butenyl 4-diphosphate reductase (dmpp) (DMPPS), EC 1.17.1.2
   1-hydroxy-2-methyl-2-(E)-butenyl 4-diphosphate + H+ + NADH → Dimethylallyl diphosphate + H2O + NAD+  (cytosol)
   Genes: WP_001166422.1 or SEEN543_RS13410

8. Dimethylallyl-diphosphate:aspulvinone-E dimethylallyltransferase (DMADPMAT)
   Aspulvinone E + 2 Dimethylallyl diphosphate ⇌ Aspulvinone H + 2 Diphosphate  (cytosol)
   Genes: SEEN543_RS11285

9. 4-hydroxy-3-methylbut-2-enyl diphosphate reductase (NADP), reversible (DMPPS2r), EC 1.17.1.2
   1-hydroxy-2-methyl-2-(E)-butenyl 4-diphosphate + H+ + NADPH ⇌ Dimethylallyl diphosphate + H2O + NADP+  (cytosol)
   Genes: SEEN543_RS13410 or WP_001166422.1

10. dimethylallyl-diphosphate:leachianone-G 2-dimethylallyltransferase (LCNGDMAT)
   Dimethylallyl diphosphate + Leachianone G ⇌ Diphosphate + Sophoraflavanone G  (cytosol)
   Genes: SEEN543_RS11985

11. dimethylallyl-diphosphate:naringenin 8-dimethylallyltransferase (NGNDMAT)
   Dimethylallyl diphosphate + Naringenin ⇌ Flavaprenin + Diphosphate  (cytosol)
   Genes: WP_000139637.1 or SEEN543_RS03405

12. 1-hydroxy-2-methyl-2-(E)-butenyl 4-diphosphate reductase (ipdp) (IPDPS), EC 1.17.1.2
   1-hydroxy-2-methyl-2-(E)-butenyl 4-diphosphate + H+ + NADH → H2O + Isopentenyl diphosphate + NAD+  (cytosol)
   Genes: WP_001166422.1 or SEEN543_RS13410

13. geranylgeranyltranstransferase (GGTT), EC 2.5.1.81
   2-trans,6-trans,10-trans-geranylgeranyl diphosphate(3-) + Isopentenyl diphosphate → all-trans-Pentaprenyl diphosphate + Diphosphate  (cytosol)
   Genes: SEEN543_RS07620 or WP_001047354.1

14. trans-pentaprenyltranstransferase (PPTT), EC 2.5.1.90
   Isopentenyl diphosphate + all-trans-Pentaprenyl diphosphate → all-trans-Hexaprenyl diphosphate + Diphosphate  (cytosol)
   Genes: SEEN543_RS07620 or WP_001047354.1

15. trans-hexaprenyltranstransferase (HEXTT), EC 2.5.1.30
   all-trans-Hexaprenyl diphosphate + Isopentenyl diphosphate → all-trans-Heptaprenyl diphosphate + Diphosphate  (cytosol)
   Genes: SEEN543_RS07620 or WP_001047354.1

16. all-trans-Heptaprenyltransferase (HETT), EC 2.5.1.90
   all-trans-Heptaprenyl diphosphate + Isopentenyl diphosphate → all-trans-Octaprenyl diphosphate + Diphosphate  (cytosol)
   Genes: SEEN543_RS07620 or WP_001047354.1

17. isopentenyl-diphosphateNAD(P)+ oxidoreductase (IPDPS2), EC 1.17.1.2
   1-hydroxy-2-methyl-2-(E)-butenyl 4-diphosphate + H+ + NADPH → H2O + Isopentenyl diphosphate + NADP+  (cytosol)
   Genes: SEEN543_RS13410 or WP_001166422.1

18. S-prenyl-L-cysteine:oxygen oxidoreductase (PCYSOR)
   H2O + O2 + Prenyl-L-cysteine → L-cysteine + Hydrogen peroxide + Prenal  (cytosol)
   Genes: WP_000051472.1

19. solanesyl-diphosphate:4-hydroxybenzoate nonaprenyltransferase (SDPNPT)
   4-hydroxybenzoate + all-trans-Nonaprenyl diphosphate; solanesyl diphosphate ⇌ Nonaprenyl-4-hydroxybenzoate + Diphosphate  (cytosol)
   Genes: SEEN543_RS11285

Genes: SEEN543_RS22785, SEEN543_RS11285, WP_001166422.1, SEEN543_RS13410, SEEN543_RS14360, WP_000811903.1, 858307.3.1999.peg, SEEN543_RS07620, WP_001047354.1, SEEN543_RS11985, SEEN543_RS02175, SEEN543_RS09885, WP_001219244.1, WP_000741641.1, SEEN543_RS09880, WP_000139637.1, SEEN543_RS03405, WP_000051472.1